A KEGG organism pathway
Organism: Capsicum annuum (peppers) (Eukaryotes > Plants > Eudicots > Nightshade family) (part 1 of 14)
The steps and any description are KEGG's general ones. This genome's genes are matched to them by orthology.

Reaction sequence 1
1) Acetyl-[acyl-carrier protein] + Malonyl-[acyl-carrier protein] <=> Acetoacetyl-[acp]. Acetyl-[acyl-carrier protein] + Malonyl-[acyl-carrier protein] <=> Acetoacetyl-[acp] + CO2 + Acyl-carrier protein (R04355, EC 2.3.1.179). Catalysed by 3-oxoacyl-[acyl-carrier-protein] synthase II: 107840885, 107853744, 107859130, 107861685, 107864098, 107864105, 107864113, 107873593, 107878191, 124892631.
2) Acetoacetyl-[acp] <=> (3R)-3-Hydroxybutanoyl-[acyl-carrier protein]. (3R)-3-Hydroxybutanoyl-[acyl-carrier protein] + NADP+ <=> Acetoacetyl-[acp] + NADPH + H+ (R04533, EC 1.1.1.100). Catalysed by 3-oxoacyl-[acyl-carrier protein] reductase: 107875809, 107875870, 107875940, 107875941.
3) (3R)-3-Hydroxybutanoyl-[acyl-carrier protein] <=> But-2-enoyl-[acyl-carrier protein]. (3R)-3-Hydroxybutanoyl-[acyl-carrier protein] <=> But-2-enoyl-[acyl-carrier protein] + H2O (R04428, EC 4.2.1.59). Catalysed by 3-hydroxyacyl-[acyl-carrier-protein] dehydratase: 107840026.
4) But-2-enoyl-[acyl-carrier protein] <=> Butyryl-[acp]. Butyryl-[acp] + NAD+ <=> But-2-enoyl-[acyl-carrier protein] + NADH + H+ (R04429, EC 1.3.1.9). Catalysed by enoyl-[acyl-carrier protein] reductase I: 107843945, 107873565. Alternatively: Butyryl-[acp] + NADP+ <=> But-2-enoyl-[acyl-carrier protein] + NADPH + H+ (R04430, EC 1.3.1.10, 1.3.1.-). Catalysed by enoyl-[acyl-carrier protein] reductase I: 107843945, 107873565; mitochondrial enoyl-[acyl-carrier protein] reductase / trans-2-enoyl-CoA reductase: 107846861, 107848020, 107848301, 107848302.
5) Butyryl-[acp] + Malonyl-[acyl-carrier protein] <=> 3-Oxohexanoyl-[acp]. Butyryl-[acp] + Malonyl-[acyl-carrier protein] <=> 3-Oxohexanoyl-[acp] + CO2 + Acyl-carrier protein (R04952, EC 2.3.1.179). Catalysed by 3-oxoacyl-[acyl-carrier-protein] synthase II: 107840885, 107853744, 107859130, 107861685, 107864098, 107864105, 107864113, 107873593, 107878191, 124892631.
6) 3-Oxohexanoyl-[acp] <=> (3R)-3-Hydroxyhexanoyl-[acyl-carrier protein]. (3R)-3-Hydroxyhexanoyl-[acyl-carrier protein] + NADP+ <=> 3-Oxohexanoyl-[acp] + NADPH + H+ (R04953, EC 1.1.1.100). Catalysed by 3-oxoacyl-[acyl-carrier protein] reductase: 107875809, 107875870, 107875940, 107875941.
7) (3R)-3-Hydroxyhexanoyl-[acyl-carrier protein] <=> trans-Hex-2-enoyl-[acp]. (3R)-3-Hydroxyhexanoyl-[acyl-carrier protein] <=> trans-Hex-2-enoyl-[acp] + H2O (R04954, EC 4.2.1.59). Catalysed by 3-hydroxyacyl-[acyl-carrier-protein] dehydratase: 107840026.
8) trans-Hex-2-enoyl-[acp] <=> Hexanoyl-[acp]. Hexanoyl-[acp] + NAD+ <=> trans-Hex-2-enoyl-[acp] + NADH + H+ (R04955, EC 1.3.1.9). Catalysed by enoyl-[acyl-carrier protein] reductase I: 107843945, 107873565. Alternatively: Hexanoyl-[acp] + NADP+ <=> trans-Hex-2-enoyl-[acp] + NADPH + H+ (R04956, EC 1.3.1.10, 1.3.1.-). Catalysed by enoyl-[acyl-carrier protein] reductase I: 107843945, 107873565; mitochondrial enoyl-[acyl-carrier protein] reductase / trans-2-enoyl-CoA reductase: 107846861, 107848020, 107848301, 107848302.
9) Hexanoyl-[acp] + Malonyl-[acyl-carrier protein] <=> 3-Oxooctanoyl-[acp]. Hexanoyl-[acp] + Malonyl-[acyl-carrier protein] <=> 3-Oxooctanoyl-[acp] + CO2 + Acyl-carrier protein (R04957, EC 2.3.1.179). Catalysed by 3-oxoacyl-[acyl-carrier-protein] synthase II: 107840885, 107853744, 107859130, 107861685, 107864098, 107864105, 107864113, 107873593, 107878191, 124892631.
10) 3-Oxooctanoyl-[acp] <=> (3R)-3-Hydroxyoctanoyl-[acyl-carrier protein]. (3R)-3-Hydroxyoctanoyl-[acyl-carrier protein] + NADP+ <=> 3-Oxooctanoyl-[acp] + NADPH + H+ (R04536, EC 1.1.1.100). Catalysed by 3-oxoacyl-[acyl-carrier protein] reductase: 107875809, 107875870, 107875940, 107875941.
11) (3R)-3-Hydroxyoctanoyl-[acyl-carrier protein] <=> trans-Oct-2-enoyl-[acp]. (3R)-3-Hydroxyoctanoyl-[acyl-carrier protein] <=> trans-Oct-2-enoyl-[acp] + H2O (R04537, EC 4.2.1.59). Catalysed by 3-hydroxyacyl-[acyl-carrier-protein] dehydratase: 107840026.
12) trans-Oct-2-enoyl-[acp] <=> Octanoyl-[acp]. Octanoyl-[acp] + NAD+ <=> trans-Oct-2-enoyl-[acp] + NADH + H+ (R04958, EC 1.3.1.9). Catalysed by enoyl-[acyl-carrier protein] reductase I: 107843945, 107873565. Alternatively: Octanoyl-[acp] + NADP+ <=> trans-Oct-2-enoyl-[acp] + NADPH + H+ (R04959, EC 1.3.1.10, 1.3.1.-). Catalysed by enoyl-[acyl-carrier protein] reductase I: 107843945, 107873565; mitochondrial enoyl-[acyl-carrier protein] reductase / trans-2-enoyl-CoA reductase: 107846861, 107848020, 107848301, 107848302.
13) Octanoyl-[acp] + Malonyl-[acyl-carrier protein] <=> 3-Oxodecanoyl-[acp]. Octanoyl-[acp] + Malonyl-[acyl-carrier protein] <=> 3-Oxodecanoyl-[acp] + CO2 + Acyl-carrier protein (R04960, EC 2.3.1.179). Catalysed by 3-oxoacyl-[acyl-carrier-protein] synthase II: 107840885, 107853744, 107859130, 107861685, 107864098, 107864105, 107864113, 107873593, 107878191, 124892631.
14) 3-Oxodecanoyl-[acp] <=> (3R)-3-Hydroxydecanoyl-[acyl-carrier protein]. (3R)-3-Hydroxydecanoyl-[acyl-carrier protein] + NADP+ <=> 3-Oxodecanoyl-[acp] + NADPH (R04534, EC 1.1.1.100). Catalysed by 3-oxoacyl-[acyl-carrier protein] reductase: 107875809, 107875870, 107875940, 107875941.
15) (3R)-3-Hydroxydecanoyl-[acyl-carrier protein] <=> trans-Dec-2-enoyl-[acp]. (3R)-3-Hydroxydecanoyl-[acyl-carrier protein] <=> trans-Dec-2-enoyl-[acp] + H2O (R04535, EC 4.2.1.59). Catalysed by 3-hydroxyacyl-[acyl-carrier-protein] dehydratase: 107840026.
16) trans-Dec-2-enoyl-[acp] <=> Decanoyl-[acp]. Decanoyl-[acp] + NAD+ <=> trans-Dec-2-enoyl-[acp] + NADH + H+ (R04961, EC 1.3.1.9). Catalysed by enoyl-[acyl-carrier protein] reductase I: 107843945, 107873565. Alternatively: Decanoyl-[acp] + NADP+ <=> trans-Dec-2-enoyl-[acp] + NADPH + H+ (R04962, EC 1.3.1.10, 1.3.1.-). Catalysed by enoyl-[acyl-carrier protein] reductase I: 107843945, 107873565; mitochondrial enoyl-[acyl-carrier protein] reductase / trans-2-enoyl-CoA reductase: 107846861, 107848020, 107848301, 107848302.
17) Decanoyl-[acp] + Malonyl-[acyl-carrier protein] <=> 3-Oxododecanoyl-[acp]. Decanoyl-[acp] + Malonyl-[acyl-carrier protein] <=> 3-Oxododecanoyl-[acp] + CO2 + Acyl-carrier protein (R04963, EC 2.3.1.179). Catalysed by 3-oxoacyl-[acyl-carrier-protein] synthase II: 107840885, 107853744, 107859130, 107861685, 107864098, 107864105, 107864113, 107873593, 107878191, 124892631.
18) 3-Oxododecanoyl-[acp] <=> (3R)-3-Hydroxydodecanoyl-[acyl-carrier protein]. (3R)-3-Hydroxydodecanoyl-[acyl-carrier protein] + NADP+ <=> 3-Oxododecanoyl-[acp] + NADPH + H+ (R04964, EC 1.1.1.100). Catalysed by 3-oxoacyl-[acyl-carrier protein] reductase: 107875809, 107875870, 107875940, 107875941.
19) (3R)-3-Hydroxydodecanoyl-[acyl-carrier protein] <=> trans-Dodec-2-enoyl-[acp]. (3R)-3-Hydroxydodecanoyl-[acyl-carrier protein] <=> trans-Dodec-2-enoyl-[acp] + H2O (R04965, EC 4.2.1.59). Catalysed by 3-hydroxyacyl-[acyl-carrier-protein] dehydratase: 107840026.
20) trans-Dodec-2-enoyl-[acp] <=> Dodecanoyl-[acyl-carrier protein]. Dodecanoyl-[acyl-carrier protein] + NAD+ <=> trans-Dodec-2-enoyl-[acp] + NADH + H+ (R04724, EC 1.3.1.9). Catalysed by enoyl-[acyl-carrier protein] reductase I: 107843945, 107873565. Alternatively: Dodecanoyl-[acyl-carrier protein] + NADP+ <=> trans-Dodec-2-enoyl-[acp] + NADPH + H+ (R04725, EC 1.3.1.10, 1.3.1.-). Catalysed by enoyl-[acyl-carrier protein] reductase I: 107843945, 107873565; mitochondrial enoyl-[acyl-carrier protein] reductase / trans-2-enoyl-CoA reductase: 107846861, 107848020, 107848301, 107848302.
21) Dodecanoyl-[acyl-carrier protein] + Malonyl-[acyl-carrier protein] <=> 3-Oxotetradecanoyl-[acp]. Dodecanoyl-[acyl-carrier protein] + Malonyl-[acyl-carrier protein] <=> 3-Oxotetradecanoyl-[acp] + CO2 + Acyl-carrier protein (R04726, EC 2.3.1.179). Catalysed by 3-oxoacyl-[acyl-carrier-protein] synthase II: 107840885, 107853744, 107859130, 107861685, 107864098, 107864105, 107864113, 107873593, 107878191, 124892631.
22) 3-Oxotetradecanoyl-[acp] <=> (3R)-3-Hydroxytetradecanoyl-[acyl-carrier protein]. (3R)-3-Hydroxytetradecanoyl-[acyl-carrier protein] + NADP+ <=> 3-Oxotetradecanoyl-[acp] + NADPH + H+ (R04566, EC 1.1.1.100). Catalysed by 3-oxoacyl-[acyl-carrier protein] reductase: 107875809, 107875870, 107875940, 107875941.
23) (3R)-3-Hydroxytetradecanoyl-[acyl-carrier protein] <=> trans-Tetradec-2-enoyl-[acp]. (3R)-3-Hydroxytetradecanoyl-[acyl-carrier protein] <=> trans-Tetradec-2-enoyl-[acp] + H2O (R04568, EC 4.2.1.59). Catalysed by 3-hydroxyacyl-[acyl-carrier-protein] dehydratase: 107840026.
24) trans-Tetradec-2-enoyl-[acp] <=> Tetradecanoyl-[acp]. Tetradecanoyl-[acp] + NAD+ <=> trans-Tetradec-2-enoyl-[acp] + NADH + H+ (R04966, EC 1.3.1.9). Catalysed by enoyl-[acyl-carrier protein] reductase I: 107843945, 107873565. Alternatively: Tetradecanoyl-[acp] + NADP+ <=> trans-Tetradec-2-enoyl-[acp] + NADPH + H+ (R04967, EC 1.3.1.10, 1.3.1.-). Catalysed by enoyl-[acyl-carrier protein] reductase I: 107843945, 107873565; mitochondrial enoyl-[acyl-carrier protein] reductase / trans-2-enoyl-CoA reductase: 107846861, 107848020, 107848301, 107848302.
25) Tetradecanoyl-[acp] + Malonyl-[acyl-carrier protein] <=> 3-Oxohexadecanoyl-[acp]. Tetradecanoyl-[acp] + Malonyl-[acyl-carrier protein] <=> 3-Oxohexadecanoyl-[acp] + CO2 + Acyl-carrier protein (R04968, EC 2.3.1.179). Catalysed by 3-oxoacyl-[acyl-carrier-protein] synthase II: 107840885, 107853744, 107859130, 107861685, 107864098, 107864105, 107864113, 107873593, 107878191, 124892631.
26) 3-Oxohexadecanoyl-[acp] <=> (3R)-3-Hydroxypalmitoyl-[acyl-carrier protein]. (3R)-3-Hydroxypalmitoyl-[acyl-carrier protein] + NADP+ <=> 3-Oxohexadecanoyl-[acp] + NADPH + H+ (R04543, EC 1.1.1.100). Catalysed by 3-oxoacyl-[acyl-carrier protein] reductase: 107875809, 107875870, 107875940, 107875941.
27) (3R)-3-Hydroxypalmitoyl-[acyl-carrier protein] <=> trans-Hexadec-2-enoyl-[acp]. (3R)-3-Hydroxypalmitoyl-[acyl-carrier protein] <=> trans-Hexadec-2-enoyl-[acp] + H2O (R04544, EC 4.2.1.59). Catalysed by 3-hydroxyacyl-[acyl-carrier-protein] dehydratase: 107840026.
28) trans-Hexadec-2-enoyl-[acp] <=> Hexadecanoyl-[acp]. Hexadecanoyl-[acp] + NAD+ <=> trans-Hexadec-2-enoyl-[acp] + NADH + H+ (R04969, EC 1.3.1.9). Catalysed by enoyl-[acyl-carrier protein] reductase I: 107843945, 107873565. Alternatively: Hexadecanoyl-[acp] + NADP+ <=> trans-Hexadec-2-enoyl-[acp] + NADPH + H+ (R04970, EC 1.3.1.10, 1.3.1.-). Catalysed by enoyl-[acyl-carrier protein] reductase I: 107843945, 107873565; mitochondrial enoyl-[acyl-carrier protein] reductase / trans-2-enoyl-CoA reductase: 107846861, 107848020, 107848301, 107848302.

Reaction sequence 2
1) Palmitoyl-CoA <=> trans-Hexadec-2-enoyl-CoA. Palmitoyl-CoA + FAD <=> trans-Hexadec-2-enoyl-CoA + FADH2 (R01279, EC 1.3.3.6, 1.3.8.7). Catalysed by acyl-CoA oxidase: 107843433, 107845290, 107845997, 107850447, 107867684; acyl-CoA dehydrogenase: 107870225.
2) trans-Hexadec-2-enoyl-CoA <=> (S)-3-Hydroxyhexadecanoyl-CoA. (S)-3-Hydroxyhexadecanoyl-CoA <=> trans-Hexadec-2-enoyl-CoA + H2O (R04738, EC 4.2.1.17). Catalysed by enoyl-CoA hydratase: 107879181; enoyl-CoA hydratase/3-hydroxyacyl-CoA dehydrogenase: 107839143, 107841025, 107850556, 107855140, 107879966.
3) (S)-3-Hydroxyhexadecanoyl-CoA <=> 3-Oxopalmitoyl-CoA. (S)-3-Hydroxyhexadecanoyl-CoA + NAD+ <=> 3-Oxopalmitoyl-CoA + NADH + H+ (R04737, EC 1.1.1.211, 1.1.1.35). Catalysed by enoyl-CoA hydratase/3-hydroxyacyl-CoA dehydrogenase: 107839143, 107841025, 107850556, 107855140, 107879966.
4) 3-Oxopalmitoyl-CoA <=> Tetradecanoyl-CoA + Acetyl-CoA. Tetradecanoyl-CoA + Acetyl-CoA <=> CoA + 3-Oxopalmitoyl-CoA (R03991, EC 2.3.1.16). Catalysed by acetyl-CoA acyltransferase 1: 107842456, 107863083, 107864515.
5) Tetradecanoyl-CoA <=> trans-Tetradec-2-enoyl-CoA. Tetradecanoyl-CoA + FAD <=> trans-Tetradec-2-enoyl-CoA + FADH2 (R03990, EC 1.3.3.6, 1.3.8.7). Catalysed by acyl-CoA oxidase: 107843433, 107845290, 107845997, 107850447, 107867684; acyl-CoA dehydrogenase: 107870225.
6) trans-Tetradec-2-enoyl-CoA <=> (S)-3-Hydroxytetradecanoyl-CoA. (S)-3-Hydroxytetradecanoyl-CoA <=> trans-Tetradec-2-enoyl-CoA + H2O (R04740, EC 4.2.1.17). Catalysed by enoyl-CoA hydratase: 107879181; enoyl-CoA hydratase/3-hydroxyacyl-CoA dehydrogenase: 107839143, 107841025, 107850556, 107855140, 107879966.
7) (S)-3-Hydroxytetradecanoyl-CoA <=> 3-Oxotetradecanoyl-CoA. (S)-3-Hydroxytetradecanoyl-CoA + NAD+ <=> 3-Oxotetradecanoyl-CoA + NADH (R04739, EC 1.1.1.211, 1.1.1.35). Catalysed by enoyl-CoA hydratase/3-hydroxyacyl-CoA dehydrogenase: 107839143, 107841025, 107850556, 107855140, 107879966.
8) 3-Oxotetradecanoyl-CoA <=> Lauroyl-CoA + Acetyl-CoA. Lauroyl-CoA + Acetyl-CoA <=> CoA + 3-Oxotetradecanoyl-CoA (R03858, EC 2.3.1.16). Catalysed by acetyl-CoA acyltransferase 1: 107842456, 107863083, 107864515.
9) Lauroyl-CoA <=> 2-trans-Dodecenoyl-CoA. Lauroyl-CoA + FAD <=> 2-trans-Dodecenoyl-CoA + FADH2 (R03857, EC 1.3.3.6, 1.3.8.7). Catalysed by acyl-CoA oxidase: 107843433, 107845290, 107845997, 107850447, 107867684; acyl-CoA dehydrogenase: 107870225.
10) 2-trans-Dodecenoyl-CoA <=> (S)-3-Hydroxydodecanoyl-CoA. (S)-3-Hydroxydodecanoyl-CoA <=> 2-trans-Dodecenoyl-CoA + H2O (R04170, EC 4.2.1.17). Catalysed by enoyl-CoA hydratase: 107879181; enoyl-CoA hydratase/3-hydroxyacyl-CoA dehydrogenase: 107839143, 107841025, 107850556, 107855140, 107879966.
11) (S)-3-Hydroxydodecanoyl-CoA <=> 3-Oxododecanoyl-CoA. (S)-3-Hydroxydodecanoyl-CoA + NAD+ <=> 3-Oxododecanoyl-CoA + NADH + H+ (R04741, EC 1.1.1.211, 1.1.1.35). Catalysed by enoyl-CoA hydratase/3-hydroxyacyl-CoA dehydrogenase: 107839143, 107841025, 107850556, 107855140, 107879966.
12) 3-Oxododecanoyl-CoA <=> Decanoyl-CoA + Acetyl-CoA. Decanoyl-CoA + Acetyl-CoA <=> CoA + 3-Oxododecanoyl-CoA (R04742, EC 2.3.1.16). Catalysed by acetyl-CoA acyltransferase 1: 107842456, 107863083, 107864515.
13) Decanoyl-CoA <=> trans-Dec-2-enoyl-CoA. Decanoyl-CoA + FAD <=> trans-Dec-2-enoyl-CoA + FADH2 (R04754, EC 1.3.3.6, 1.3.8.7). Catalysed by acyl-CoA oxidase: 107843433, 107845290, 107845997, 107850447, 107867684; acyl-CoA dehydrogenase: 107870225.
14) trans-Dec-2-enoyl-CoA <=> (S)-Hydroxydecanoyl-CoA. (S)-Hydroxydecanoyl-CoA <=> trans-Dec-2-enoyl-CoA + H2O (R04744, EC 4.2.1.17). Catalysed by enoyl-CoA hydratase: 107879181; enoyl-CoA hydratase/3-hydroxyacyl-CoA dehydrogenase: 107839143, 107841025, 107850556, 107855140, 107879966.
15) (S)-Hydroxydecanoyl-CoA <=> 3-Oxodecanoyl-CoA. (S)-Hydroxydecanoyl-CoA + NAD+ <=> 3-Oxodecanoyl-CoA + NADH + H+ (R04743, EC 1.1.1.211, 1.1.1.35). Catalysed by enoyl-CoA hydratase/3-hydroxyacyl-CoA dehydrogenase: 107839143, 107841025, 107850556, 107855140, 107879966.
16) 3-Oxodecanoyl-CoA <=> Octanoyl-CoA + Acetyl-CoA. Octanoyl-CoA + Acetyl-CoA <=> CoA + 3-Oxodecanoyl-CoA (R03778, EC 2.3.1.16). Catalysed by acetyl-CoA acyltransferase 1: 107842456, 107863083, 107864515.
17) Octanoyl-CoA <=> trans-Oct-2-enoyl-CoA. Octanoyl-CoA + FAD <=> trans-Oct-2-enoyl-CoA + FADH2 (R03777, EC 1.3.3.6, 1.3.8.7). Catalysed by acyl-CoA oxidase: 107843433, 107845290, 107845997, 107850447, 107867684; acyl-CoA dehydrogenase: 107870225.
18) trans-Oct-2-enoyl-CoA <=> (S)-3-Hydroxyoctanoyl-CoA. (S)-3-Hydroxyoctanoyl-CoA <=> trans-Oct-2-enoyl-CoA + H2O (R04746, EC 4.2.1.17). Catalysed by enoyl-CoA hydratase: 107879181; enoyl-CoA hydratase/3-hydroxyacyl-CoA dehydrogenase: 107839143, 107841025, 107850556, 107855140, 107879966.
19) (S)-3-Hydroxyoctanoyl-CoA <=> 3-Oxooctanoyl-CoA. (S)-3-Hydroxyoctanoyl-CoA + NAD+ <=> 3-Oxooctanoyl-CoA + NADH + H+ (R04745, EC 1.1.1.211, 1.1.1.35). Catalysed by enoyl-CoA hydratase/3-hydroxyacyl-CoA dehydrogenase: 107839143, 107841025, 107850556, 107855140, 107879966.
20) 3-Oxooctanoyl-CoA <=> Hexanoyl-CoA + Acetyl-CoA. Hexanoyl-CoA + Acetyl-CoA <=> CoA + 3-Oxooctanoyl-CoA (R04747, EC 2.3.1.16). Catalysed by acetyl-CoA acyltransferase 1: 107842456, 107863083, 107864515.
21) Hexanoyl-CoA <=> trans-Hex-2-enoyl-CoA. Hexanoyl-CoA + FAD <=> trans-Hex-2-enoyl-CoA + FADH2 (R04751, EC 1.3.3.6, 1.3.8.7). Catalysed by acyl-CoA oxidase: 107843433, 107845290, 107845997, 107850447, 107867684; acyl-CoA dehydrogenase: 107870225.
22) trans-Hex-2-enoyl-CoA <=> (S)-Hydroxyhexanoyl-CoA. (S)-Hydroxyhexanoyl-CoA <=> trans-Hex-2-enoyl-CoA + H2O (R04749, EC 4.2.1.17). Catalysed by enoyl-CoA hydratase: 107879181; enoyl-CoA hydratase/3-hydroxyacyl-CoA dehydrogenase: 107839143, 107841025, 107850556, 107855140, 107879966.
23) (S)-Hydroxyhexanoyl-CoA <=> 3-Oxohexanoyl-CoA. (S)-Hydroxyhexanoyl-CoA + NAD+ <=> 3-Oxohexanoyl-CoA + NADH + H+ (R04748, EC 1.1.1.211, 1.1.1.35). Catalysed by enoyl-CoA hydratase/3-hydroxyacyl-CoA dehydrogenase: 107839143, 107841025, 107850556, 107855140, 107879966.
24) 3-Oxohexanoyl-CoA <=> Butanoyl-CoA + Acetyl-CoA. Acetyl-CoA + Butanoyl-CoA <=> CoA + 3-Oxohexanoyl-CoA (R01177, EC 2.3.1.16, 2.3.1.9). Catalysed by acetyl-CoA C-acetyltransferase: 107870097, 107878086, 124885390; acetyl-CoA acyltransferase 1: 107842456, 107863083, 107864515.
25) Butanoyl-CoA <=> Crotonoyl-CoA. Butanoyl-CoA + FAD <=> FADH2 + Crotonoyl-CoA (R01175, EC 1.3.3.6, 1.3.8.7). Catalysed by acyl-CoA oxidase: 107843433, 107845290, 107845997, 107850447, 107867684; acyl-CoA dehydrogenase: 107870225.
26) Crotonoyl-CoA <=> (S)-3-Hydroxybutanoyl-CoA. (S)-3-Hydroxybutanoyl-CoA <=> Crotonoyl-CoA + H2O (R03026, EC 4.2.1.17). Catalysed by enoyl-CoA hydratase: 107879181; enoyl-CoA hydratase/3-hydroxyacyl-CoA dehydrogenase: 107839143, 107841025, 107850556, 107855140, 107879966.
27) (S)-3-Hydroxybutanoyl-CoA <=> Acetoacetyl-CoA. (S)-3-Hydroxybutanoyl-CoA + NAD+ <=> Acetoacetyl-CoA + NADH + H+ (R01975, EC 1.1.1.35). Catalysed by enoyl-CoA hydratase/3-hydroxyacyl-CoA dehydrogenase: 107839143, 107841025, 107850556, 107855140, 107879966.
28) Acetoacetyl-CoA <=> Acetyl-CoA. 2 Acetyl-CoA <=> CoA + Acetoacetyl-CoA (R00238, EC 2.3.1.16, 2.3.1.9). Catalysed by acetyl-CoA C-acetyltransferase: 107870097, 107878086, 124885390; acetyl-CoA acyltransferase 1: 107842456, 107863083, 107864515.

Reaction sequence 3 (genes listed for only part of it)
1) (S)-2,3-Epoxysqualene <=> Cycloartenol (R03200, EC 5.4.99.8). Catalysed by cycloartenol synthase: 107867693.
2) Cycloartenol <=> 24-Methylidenecycloartanol. Cycloartenol + S-Adenosyl-L-methionine <=> 24-Methylidenecycloartanol + S-Adenosyl-L-homocysteine (R07481, EC 2.1.1.41). Catalysed by sterol 24-C-methyltransferase: 107839483, 107845155.
3) 24-Methylidenecycloartanol <=> 3beta-Hydroxy-4beta,14alpha-dimethyl-9beta,19-cyclo-5alpha-ergost-24(24(1))-en-4alpha-carboxylate. 24-Methylidenecycloartanol + 6 Ferrocytochrome b5 + 3 Oxygen + 6 H+ <=> 3beta-Hydroxy-4beta,14alpha-dimethyl-9beta,19-cyclo-5alpha-ergost-24(24(1))-en-4alpha-carboxylate + 6 Ferricytochrome b5 + 4 H2O (R12377, EC 1.14.18.10). Catalysed by plant 4,4-dimethylsterol C-4alpha-methyl-monooxygenase: 107866563, 107873120.
4) 3beta-Hydroxy-4beta,14alpha-dimethyl-9beta,19-cyclo-5alpha-ergost-24(24(1))-en-4alpha-carboxylate <=> Cycloeucalenone. 3beta-Hydroxy-4beta,14alpha-dimethyl-9beta,19-cyclo-5alpha-ergost-24(24(1))-en-4alpha-carboxylate + NAD+ <=> Cycloeucalenone + NADH + CO2 + H+ (R12371, EC 1.1.1.418). Catalysed by plant 3beta-hydroxysteroid-4alpha-carboxylate 3-dehydrogenase: 107857986, 107859693, 107863753.
5) Cycloeucalenone <=> Cycloeucalenol. Reaction R12399. No gene is listed for this step.
6) Cycloeucalenol <=> Obtusifoliol (R03775, EC 5.5.1.9). Catalysed by cycloeucalenol cycloisomerase: 107851175.
7) Obtusifoliol <=> 4alpha-Methyl-5alpha-ergosta-8,14,24(28)-trien-3beta-ol. Obtusifoliol + 3 [Reduced NADPH---hemoprotein reductase] + 3 Oxygen <=> 4alpha-Methyl-5alpha-ergosta-8,14,24(28)-trien-3beta-ol + Formate + 3 [Oxidized NADPH---hemoprotein reductase] + 4 H2O (R05731, EC 1.14.14.154). Catalysed by sterol 14alpha-demethylase: 107838742.
8) 4alpha-Methyl-5alpha-ergosta-8,14,24(28)-trien-3beta-ol <=> 4alpha-Methylfecosterol. 4alpha-Methyl-5alpha-ergosta-8,14,24(28)-trien-3beta-ol + NADPH + H+ <=> 4alpha-Methylfecosterol + NADP+ (R07483, EC 1.3.1.70). Catalysed by Delta14-sterol reductase: 107843191.
9) 4alpha-Methylfecosterol <=> 24-Methylenelophenol (R07484, EC 5.3.3.5). Catalysed by cholestenol Delta-isomerase: 107875372.
10) 24-Methylenelophenol <=> 24-Ethylidenelophenol. S-Adenosyl-L-methionine + 24-Methylenelophenol <=> S-Adenosyl-L-homocysteine + 24-Ethylidenelophenol (R05776, EC 2.1.1.143). Catalysed by 24-methylenesterol C-methyltransferase: 107840596, 107847066.
11) 24-Ethylidenelophenol <=> 4alpha-Carboxy-stigmasta-7,24(24(1))-dien-3beta-ol. 24-Ethylidenelophenol + 6 Ferrocytochrome b5 + 3 Oxygen + 6 H+ <=> 4alpha-Carboxy-stigmasta-7,24(24(1))-dien-3beta-ol + 6 Ferricytochrome b5 + 4 H2O (R12379, EC 1.14.18.11). Catalysed by plant 4alpha-monomethylsterol monooxygenase: 107873488, 107875519.
12) 4alpha-Carboxy-stigmasta-7,24(24(1))-dien-3beta-ol <=> Avenastenone. 4alpha-Carboxy-stigmasta-7,24(24(1))-dien-3beta-ol + NAD+ <=> Avenastenone + NADH + CO2 + H+ (R12376, EC 1.1.1.418). Catalysed by plant 3beta-hydroxysteroid-4alpha-carboxylate 3-dehydrogenase: 107857986, 107859693, 107863753.
13) Avenastenone <=> Delta7-Avenasterol. Reaction R12401. No gene is listed for this step.
14) Delta7-Avenasterol <=> 5-Dehydroavenasterol. Delta7-Avenasterol + 2 Ferrocytochrome b5 + Oxygen + 2 H+ <=> 5-Dehydroavenasterol + 2 Ferricytochrome b5 + 2 H2O (R07486, EC 1.14.19.20). Catalysed by Delta7-sterol 5-desaturase: 107860069.
15) 5-Dehydroavenasterol <=> Isofucosterol (R07487, EC 1.3.1.21). Catalysed by 7-dehydrocholesterol reductase: 107845860, 107875679.
16) Isofucosterol <=> beta-Sitosterol. Isofucosterol + NADPH + H+ <=> beta-Sitosterol + NADP+ (R07488, EC 1.3.1.-). Catalysed by Delta24-sterol reductase: 107858473, 107858990, 107873381.
17) From the product of step 9: 24-Methylenelophenol <=> 3beta-Hydroxyergosta-7,24(24(1))-dien-4alpha-carboxylate. 24-Methylenelophenol + 6 Ferrocytochrome b5 + 3 Oxygen + 6 H+ <=> 3beta-Hydroxyergosta-7,24(24(1))-dien-4alpha-carboxylate + 6 Ferricytochrome b5 + 4 H2O (R12378, EC 1.14.18.11). Catalysed by plant 4alpha-monomethylsterol monooxygenase: 107873488, 107875519.
18) 3beta-Hydroxyergosta-7,24(24(1))-dien-4alpha-carboxylate <=> Episterone. 3beta-Hydroxyergosta-7,24(24(1))-dien-4alpha-carboxylate + NAD+ <=> Episterone + NADH + CO2 + H+ (R12375, EC 1.1.1.418). Catalysed by plant 3beta-hydroxysteroid-4alpha-carboxylate 3-dehydrogenase: 107857986, 107859693, 107863753.
19) Episterone <=> Episterol. Reaction R12400. No gene is listed for this step.
20) Episterol <=> 5-Dehydroepisterol. Episterol + 2 Ferrocytochrome b5 + Oxygen + 2 H+ <=> 5-Dehydroepisterol + 2 Ferricytochrome b5 + 2 H2O (R07491, EC 1.14.19.20). Catalysed by Delta7-sterol 5-desaturase: 107860069.
21) 5-Dehydroepisterol <=> 24-Methylenecholesterol (R07492, EC 1.3.1.21). Catalysed by 7-dehydrocholesterol reductase: 107845860, 107875679.
22) 24-Methylenecholesterol <=> Campesterol. 24-Methylenecholesterol + NADPH + H+ <=> Campesterol + NADP+ (R07493, EC 1.3.1.-). Catalysed by Delta24-sterol reductase: 107858473, 107858990, 107873381.

Reaction sequence 4 (genes listed for only part of it)
1) (9Z,12Z,15Z)-Octadecatrienoic acid <=> 13(S)-HPOT. (9Z,12Z,15Z)-Octadecatrienoic acid + Oxygen <=> 13(S)-HPOT (R07869, EC 1.13.11.12). Catalysed by lipoxygenase: 107843096, 107847668, 107861665, 107874182, 107874197.
2) 13(S)-HPOT <=> (9Z,15Z)-(13S)-12,13-Epoxyoctadeca-9,11,15-trienoic acid. 13(S)-HPOT <=> (9Z,15Z)-(13S)-12,13-Epoxyoctadeca-9,11,15-trienoic acid + H2O (R07863, EC 4.2.1.92). Catalysed by hydroperoxide dehydratase: 107840370, 107840371, 107845801, 107845830, 107848240, 107867080.
3) (9Z,15Z)-(13S)-12,13-Epoxyoctadeca-9,11,15-trienoic acid <=> (9S,13S,15Z)-12-Oxophyto-10,15-dienoate (R03402, EC 5.3.99.6). Catalysed by allene oxide cyclase: 107854684.
4) (9S,13S,15Z)-12-Oxophyto-10,15-dienoate <=> (9S,13S,15Z)-12-Oxo-10,11-dihydrophyto-15-enoate. (9S,13S,15Z)-12-Oxo-10,11-dihydrophyto-15-enoate + NADP+ <=> (9S,13S,15Z)-12-Oxophyto-10,15-dienoate + NADPH + H+ (R03401, EC 1.3.1.42). Catalysed by 12-oxophytodienoic acid reductase: 107854292, 107877738, 107879400.
5) (9S,13S,15Z)-12-Oxo-10,11-dihydrophyto-15-enoate <=> OPC8-CoA. ATP + (9S,13S,15Z)-12-Oxo-10,11-dihydrophyto-15-enoate + CoA <=> AMP + Diphosphate + OPC8-CoA (R07887, EC 6.2.1.-). Catalysed by OPC-8:0 CoA ligase 1: 107849665, 107850386.
6) OPC8-CoA <=> trans-2-Enoyl-OPC8-CoA. OPC8-CoA + FAD <=> trans-2-Enoyl-OPC8-CoA + FADH2 (R07888, EC 1.3.3.6). Catalysed by acyl-CoA oxidase: 107843433, 107845290, 107845997, 107850447, 107867684.
7) trans-2-Enoyl-OPC8-CoA => 3-Oxo-OPC8-CoA. 3-Hydroxy-OPC8-CoA <=> trans-2-Enoyl-OPC8-CoA + H2O (R07889, EC 4.2.1.17). Catalysed by enoyl-CoA hydratase/3-hydroxyacyl-CoA dehydrogenase: 107839143, 107841025, 107850556, 107855140, 107879966. Alternatively: 3-Hydroxy-OPC8-CoA + NAD+ <=> 3-Oxo-OPC8-CoA + NADH + H+ (R07890, EC 1.1.1.211, 1.1.1.35). Catalysed by enoyl-CoA hydratase/3-hydroxyacyl-CoA dehydrogenase: 107839143, 107841025, 107850556, 107855140, 107879966.
8) 3-Oxo-OPC8-CoA <=> OPC6-CoA. OPC6-CoA + Acetyl-CoA <=> CoA + 3-Oxo-OPC8-CoA (R07891, EC 2.3.1.16). Catalysed by acetyl-CoA acyltransferase 1: 107842456, 107863083, 107864515.
9) OPC6-CoA <=> trans-2-Enoyl-OPC6-CoA. OPC6-CoA + FAD <=> trans-2-Enoyl-OPC6-CoA + FADH2 (R07892, EC 1.3.3.6). Catalysed by acyl-CoA oxidase: 107843433, 107845290, 107845997, 107850447, 107867684.
10) trans-2-Enoyl-OPC6-CoA => 3-Oxo-OPC6-CoA. 3-Hydroxy-OPC6-CoA <=> trans-2-Enoyl-OPC6-CoA + H2O (R07893, EC 4.2.1.17). Catalysed by enoyl-CoA hydratase/3-hydroxyacyl-CoA dehydrogenase: 107839143, 107841025, 107850556, 107855140, 107879966. Alternatively: 3-Hydroxy-OPC6-CoA + NAD+ <=> 3-Oxo-OPC6-CoA + NADH + H+ (R07894, EC 1.1.1.211, 1.1.1.35). Catalysed by enoyl-CoA hydratase/3-hydroxyacyl-CoA dehydrogenase: 107839143, 107841025, 107850556, 107855140, 107879966.
11) 3-Oxo-OPC6-CoA <=> OPC4-CoA. OPC4-CoA + Acetyl-CoA <=> CoA + 3-Oxo-OPC6-CoA (R07895, EC 2.3.1.16). Catalysed by acetyl-CoA acyltransferase 1: 107842456, 107863083, 107864515.
12) OPC4-CoA <=> trans-2-Enoyl-OPC4-CoA. OPC4-CoA + FAD <=> trans-2-Enoyl-OPC4-CoA + FADH2 (R07896, EC 1.3.3.6). Catalysed by acyl-CoA oxidase: 107843433, 107845290, 107845997, 107850447, 107867684.
13) trans-2-Enoyl-OPC4-CoA => 3-Oxo-OPC4-CoA. 3-Hydroxy-OPC4-CoA <=> trans-2-Enoyl-OPC4-CoA + H2O (R07897, EC 4.2.1.17). Catalysed by enoyl-CoA hydratase/3-hydroxyacyl-CoA dehydrogenase: 107839143, 107841025, 107850556, 107855140, 107879966. Alternatively: 3-Hydroxy-OPC4-CoA + NAD+ <=> 3-Oxo-OPC4-CoA + NADH + H+ (R07898, EC 1.1.1.211, 1.1.1.35). Catalysed by enoyl-CoA hydratase/3-hydroxyacyl-CoA dehydrogenase: 107839143, 107841025, 107850556, 107855140, 107879966.
14) 3-Oxo-OPC4-CoA <=> (+)-7-Isojasmonic acid CoA. (+)-7-Isojasmonic acid CoA + Acetyl-CoA <=> CoA + 3-Oxo-OPC4-CoA (R07899, EC 2.3.1.16). Catalysed by acetyl-CoA acyltransferase 1: 107842456, 107863083, 107864515.
15) (+)-7-Isojasmonic acid CoA <=> (+)-7-Isojasmonic acid. Reaction R07902. No gene is listed for this step.

Reaction sequence 5
1) Dolichyl phosphate <=> N-Acetyl-D-glucosaminyldiphosphodolichol. UDP-N-acetyl-alpha-D-glucosamine + Dolichyl phosphate <=> UMP + N-Acetyl-D-glucosaminyldiphosphodolichol (R05969, EC 2.7.8.15). Catalysed by UDP-N-acetylglucosamine--dolichyl-phosphate N-acetylglucosaminephosphotransferase: 107870013.
2) N-Acetyl-D-glucosaminyldiphosphodolichol <=> N,N'-Chitobiosyldiphosphodolichol. UDP-N-acetyl-D-glucosamine + N-Acetyl-D-glucosaminyldiphosphodolichol <=> UDP + N,N'-Chitobiosyldiphosphodolichol (R05970, EC 2.4.1.141). Catalysed by beta-1,4-N-acetylglucosaminyltransferase: 107840793; beta-1,4-N-acetylglucosaminyltransferase: 107860855, 107868434, 107868943.
3) N,N'-Chitobiosyldiphosphodolichol <=> (GlcNAc)2 (Man)1 (PP-Dol)1. GDP-D-mannose + N,N'-Chitobiosyldiphosphodolichol <=> GDP + G00003 (R05972, EC 2.4.1.142). Catalysed by beta-1,4-mannosyltransferase: 107844012.

Name of this pathway: Metabolic pathways - Capsicum annuum (peppers)
KEGG pathway cann01100
Class: Pathway map
